Path2Models BMID000000141858: Polyketide sugar unit biosynthesis
Organism: Bifidobacterium animalis subsp. lactis CNCM I-2494
2 reactions and 2 genes.
The model assigns no subsystems; reactions are grouped by the KEGG pathway of their KEGG reaction, so a group may be only a fragment of its pathway. Arrows are two-way because the pipeline did not curate directions.

1. dTDPglucose 4,6-hydro-lyase, EC 4.2.1.46
   H2O + dTDP-4-dehydro-6-deoxy-alpha-D-glucose <-> dTDP-alpha-D-glucose  (intracellular)
   Genes: BALAC2494_01355

2. dTTP:alpha-D-glucose-1-phosphate thymidylyltransferase, EC 2.7.7.24, 2.7.7.33
   H(+) + diphosphate(3-) + dTDP-alpha-D-glucose <-> H(+) + dTTP(3-) + alpha-D-glucose 1-phosphate(2-)  (intracellular)
   Genes: BALAC2494_01357